stellatic acid biosynthesis in an organism or community that the file does not name
Subsystem of Mergem of  translated to metanetx (mergem v1.1.0) (natJimenez/eukaryo_methods), a genome-scale metabolic model of an organism or community that the file does not name. It holds 3 reactions and 14 genes.

1. prenyltransferase (MNXR97512)
   prenyl diphosphate + isopentenyl diphosphate => diphosphate + geranyl diphosphate  (cytosol)
   Genes: gp_EGW__ZERO____TWO____TWO____ONE____ONE______FOUR____SIX______ONE__ or gp_EGW__ZERO____TWO____SIX____ONE____ZERO______FOUR____SIX______ONE__ or gp_EGW__ONE____TWO____EIGHT____NINE____SIX______FOUR____SIX______ONE__ or gp_EGW__ZERO____FOUR____FOUR____FIVE____EIGHT______FOUR____SIX______ONE__ or gp_EGW__ONE____ZERO____ONE____EIGHT____FIVE______FOUR____SIX______ONE__ or gp_EGW__ONE____ZERO____THREE____SIX____ZERO______FOUR____SIX______ONE__ or gp_EGV__NINE____THREE____FIVE____NINE____THREE______FOUR____SIX______ONE__ or gp_EGW__ONE____ZERO____THREE____FIVE____SEVEN______FOUR____SIX______ONE__ or gp_EGW__ZERO____ONE____THREE____ONE____SIX______FOUR____SIX______ONE__ or gp_EGV__NINE____FOUR____SIX____FIVE____ZERO______FOUR____SIX______ONE__ or gp_EGW__ONE____ONE____FIVE____FOUR____SIX______FOUR____SIX______ONE__ or gp_EGV__NINE____EIGHT____NINE____ONE____THREE______FOUR____SIX______ONE__ or gp_EGV__NINE____EIGHT____ZERO____SEVEN____FIVE______FOUR____SIX______ONE__ or gp_EGW__ZERO____ZERO____EIGHT____NINE____FIVE______FOUR____SIX______ONE__

2. farnesyl diphosphate synthase (MNXR191085)
   geranyl diphosphate + isopentenyl diphosphate => (2E,6E)-farnesyl diphosphate + diphosphate  (cytosol)
   Genes: gp_EGV__NINE____EIGHT____ZERO____SEVEN____FIVE______FOUR____SIX______ONE__ or gp_EGW__ZERO____ZERO____EIGHT____NINE____FIVE______FOUR____SIX______ONE__

3. farnesyltranstransferase (MNXR188115)
   (2E,6E)-farnesyl diphosphate + isopentenyl diphosphate => geranylgeranyl diphosphate + diphosphate  (cytosol)
   Genes: gp_EGW__ONE____ZERO____THREE____FIVE____SEVEN______FOUR____SIX______ONE__ or gp_EGW__ZERO____ONE____THREE____ONE____SIX______FOUR____SIX______ONE__ or gp_EGW__ZERO____ZERO____EIGHT____NINE____FIVE______FOUR____SIX______ONE__ or gp_EGW__ZERO____TWO____TWO____ONE____ONE______FOUR____SIX______ONE__

Genes: gp_EGW__ONE____ZERO____THREE____FIVE____SEVEN______FOUR____SIX______ONE__, gp_EGW__ZERO____ONE____THREE____ONE____SIX______FOUR____SIX______ONE__, gp_EGW__ZERO____ZERO____EIGHT____NINE____FIVE______FOUR____SIX______ONE__, gp_EGW__ZERO____TWO____TWO____ONE____ONE______FOUR____SIX______ONE__, gp_EGV__NINE____EIGHT____ZERO____SEVEN____FIVE______FOUR____SIX______ONE__, gp_EGW__ZERO____TWO____SIX____ONE____ZERO______FOUR____SIX______ONE__, gp_EGW__ONE____TWO____EIGHT____NINE____SIX______FOUR____SIX______ONE__, gp_EGW__ZERO____FOUR____FOUR____FIVE____EIGHT______FOUR____SIX______ONE__, gp_EGW__ONE____ZERO____ONE____EIGHT____FIVE______FOUR____SIX______ONE__, gp_EGW__ONE____ZERO____THREE____SIX____ZERO______FOUR____SIX______ONE__, gp_EGV__NINE____THREE____FIVE____NINE____THREE______FOUR____SIX______ONE__, gp_EGV__NINE____FOUR____SIX____FIVE____ZERO______FOUR____SIX______ONE__, gp_EGW__ONE____ONE____FIVE____FOUR____SIX______FOUR____SIX______ONE__, gp_EGV__NINE____EIGHT____NINE____ONE____THREE______FOUR____SIX______ONE__